Glycolysis/gluconeogenesis in Pseudomonas putida KT2440
Subsystem of AGORA2 Pseudomonas putida KT2440, a genome-scale metabolic model of Pseudomonas putida KT2440, version 2.01. It holds 27 reactions and 49 genes.
Reactions are grouped by the subsystem they have in other AGORA2 strains.

1. alcohol dehydrogenase (ethanol) (ALCD2x), EC 1.1.1.1, 1.1.1.71
   Ethanol + NAD+ ⇌ Acetaldehyde + H+ + NADH  (cytoplasm)
   Genes: PP_3839 or PP_2049 or PP_2426 or PP_4760 or PP_2803 or PP_2650 or PP_2682

2. Aldehyde Dehydrogenase (Acetaldehyde, NAD) (ALDD2x), EC 1.2.1.3, 1.2.1.5
   Acetaldehyde + H2O + NAD+ → Acetate + 2 H+ + NADH  (cytoplasm)
   Genes: PP_5278 or PP_2680 or PP_3463 or PP_2487 or PP_0545 or PP_5120 or PP_2589 or PP_0708 or PP_1948 or PP_3646

3. Acetyl Coenzyme A Synthetase (ACS), EC 6.2.1.1
   Acetate + ATP + CoA → Acetyl-CoA + AMP + Diphosphate  (cytoplasm)
   Genes: PP_4702 or PP_4487

4. pyruvate dehydrogenase (dihydrolipoamide) reversible (PDHbr), EC 2.3.1.12
   S-Acetyldihydrolipoamide + CoA ⇌ Acetyl-CoA + dihydrolipoamide  (cytoplasm)
   Genes: PP_0338 or PP_0553

5. pyruvate dehydrogenase (dihydrolipoamide dehydrogenase) (PDHc), EC 1.8.1.4
   dihydrolipoamide + NAD+ → H+ + lipoamide + NADH  (cytoplasm)
   Genes: PP_4404 or PP_5366 or PP_4187

6. aldehyde dehydrogenase D glyceraldehyde NAD (ALDD8x)
   D-Glyceraldehyde + H2O + NAD+ → D-glycerate + 2 H+ + NADH  (cytoplasm)
   Genes: PP_5120 or PP_2589 or PP_0708 or PP_3646 or PP_1948 or PP_2680 or PP_5278 or PP_2487 or PP_3463 or PP_0545

7. Enolase (ENO), EC 4.2.1.11
   D-Glycerate 2-phosphate ⇌ H2O + Phosphoenolpyruvate  (cytoplasm)
   Genes: 160488.4.1703_3.peg

8. Pyruvate Kinase (PYK), EC 2.7.1.40
   ADP + H+ + Phosphoenolpyruvate → ATP + Pyruvate  (cytoplasm)
   Genes: 160488.4.1443_36.peg or 160488.4.4573_36.peg

9. L-Lactate Dehydrogenase (LDH_L), EC 1.1.1.27
   L-lactate + NAD+ ⇌ H+ + NADH + Pyruvate  (cytoplasm)
   Genes: PP_4736

10. phosphoenolpyruvate synthase (PPS), EC 2.7.9.2
   ATP + H2O + Pyruvate → AMP + 2 H+ + Phosphoenolpyruvate + phosphate  (cytoplasm)
   Genes: PP_0729 or PP_2082 or PP_0728

11. fructose-1-phosphate kinase (FRUK), EC 2.7.1.56
   ATP + D-Fructose 1-phosphate → ADP + D-Fructose 1,6-bisphosphate + H+  (cytoplasm)
   Genes: PP_0794 and unknown gene

12. Fructose-Bisphosphate Aldolase (FBA), EC 4.1.2.13
   D-Fructose 1,6-bisphosphate ⇌ Dihydroxyacetone phosphate + Glyceraldehyde 3-phosphate  (cytoplasm)
   Genes: 160488.4.5296_5.peg

13. Triose-Phosphate Isomerase (TPI), EC 5.3.1.1
   Dihydroxyacetone phosphate ⇌ Glyceraldehyde 3-phosphate  (cytoplasm)
   Genes: 160488.4.5026_45.peg

14. Glyceraldehyde-3-Phosphate Dehydrogenase (GAPD), EC 1.2.1.12, 1.2.1.59
   Glyceraldehyde 3-phosphate + NAD+ + phosphate ⇌ 3-Phospho-D-glyceroyl phosphate + H+ + NADH  (cytoplasm)
   Genes: 160488.4.3659_13.peg

15. D-Glyceraldehyde-3-phosphate:NADP+ oxidoreductase(phosphorylating) (GAPD_NADP), EC 1.2.1.13, 1.2.1.59
   Glyceraldehyde 3-phosphate + NADP+ + phosphate ⇌ 3-Phospho-D-glyceroyl phosphate + H+ + NADPH  (cytoplasm)
   Genes: 160488.4.2266_15.peg or 160488.4.3659_13.peg

16. Phosphoglycerate Kinase (PGK), EC 2.7.2.3
   3-Phospho-D-glycerate + ATP ⇌ 3-Phospho-D-glyceroyl phosphate + ADP  (cytoplasm)
   Genes: 160488.4.5299_30.peg

17. Fructose-Bisphosphatase (FBP), EC 3.1.3.11
   D-Fructose 1,6-bisphosphate + H2O → D-Fructose 6-phosphate + phosphate  (cytoplasm)
   Genes: 160488.4.5381_8.peg

18. beta-D-Glucose 6-phosphate ketol-isomerase (G6PI3), EC 5.3.1.9
   beta-D-glucose 6-phosphate ⇌ D-Fructose 6-phosphate  (cytoplasm)
   Genes: PP_4701 or PP_1808

19. Phosphofructokinase (PFK), EC 2.7.1.11
   ATP + D-Fructose 6-phosphate → ADP + D-Fructose 1,6-bisphosphate + H+  (cytoplasm)

20. Glucose-6-Phosphate Isomerase (PGI), EC 5.3.1.9
   D-Glucose 6-phosphate ⇌ D-Fructose 6-phosphate  (cytoplasm)
   Genes: 160488.4.1907_27.peg or 160488.4.5011_27.peg

21. aldose 1-epimerase (glucose), reversible (GALM1r), EC 5.1.3.3
   beta D-glucose ⇌ D-glucose  (cytoplasm)
   Genes: PP_1020 or PP_5332 or PP_1165

22. Hexokinase (D-Glucose:ATP) (HEX1), EC 2.7.1.1, 2.7.1.2
   ATP + D-glucose → ADP + D-Glucose 6-phosphate + H+  (cytoplasm)
   Genes: PP_1011

23. alpha-D-Glucose 6-phosphate ketol-isomerase (G6PI), EC 5.3.1.9
   D-Glucose 6-phosphate ⇌ beta-D-glucose 6-phosphate  (cytoplasm)
   Genes: PP_4701 or PP_1808

24. Phosphoglucomutase (PGMT), EC 5.4.2.2, 5.4.2.5, 5.4.2.8
   D-Glucose 1-phosphate ⇌ D-Glucose 6-phosphate  (cytoplasm)
   Genes: PP_5288 or PP_3578

25. ATPD-glucose 6-phosphotransferase (HEXb), EC 2.7.1.1
   ATP + beta D-glucose → ADP + beta-D-glucose 6-phosphate + H+  (cytoplasm)
   Genes: PP_1011

26. Phosphofructokinase (PFK_2), EC 2.7.1.11
   ATP + D-Tagatose 6-phosphate → ADP + H+ + D-Tagatose 1,6-biphosphate  (cytoplasm)
   Genes: PP_0794 and unknown gene

27. Phosphoglycerate Mutase (PGM), EC 5.4.2.1, 5.4.2.11, 5.4.2.12
   D-Glycerate 2-phosphate ⇌ 3-Phospho-D-glycerate  (cytoplasm)
   Genes: 160488.4.5398_34.peg